One subsystem of myb71 (jotech/gapseq), a genome-scale metabolic model of an organism or community that the file does not name: 14 reactions and 5 genes.

1. Ribulose Phosphate 3 Epimerase, EC 5.1.3.1
   L-ribulose-5-phosphate <=> L-Xylulose 5-phosphate  (cytosol)
   Genes: MYb71_1_1065

2. D-ribose-5-phosphate aldose-ketose-isomerase, EC 5.3.1.6
   ribose-5-phosphate <=> D-Ribulose5-phosphate  (cytosol)
   Genes: MYb71_1_1426
   MetaNetX MNXR106809

3. D-Ribulose-5-phosphate 3-epimerase, EC 5.1.3.1
   D-Ribulose5-phosphate <=> D-Xylulose5-phosphate  (cytosol)
   Genes: MYb71_1_1065
   KEGG R01529; MetaNetX MNXR104083

4. D-Fructose 6-phosphate:D-glyceraldehyde-3-phosphate glycolaldehyde transferase, EC 2.2.1.1
   D-fructose-6-phosphate + Glyceraldehyde3-phosphate <=> D-Xylulose5-phosphate + D-Erythrose4-phosphate  (cytosol)
   Genes: MYb71_1_2252 or MYb71_2_1832
   KEGG R01067; MetaNetX MNXR106812

5. Sedoheptulose-7-phosphate:D-glyceraldehyde-3-phosphate glycolaldehyde transferase, EC 2.2.1.1
   Glyceraldehyde3-phosphate + Sedoheptulose7-phosphate <=> ribose-5-phosphate + D-Xylulose5-phosphate  (cytosol)
   Genes: MYb71_1_2252 or MYb71_2_1832
   MetaNetX MNXR107105

6. sedoheptulose-7-phosphate:D-glyceraldehyde-3-phosphate glycolaldehydetransferase, EC 2.2.1.1
   ribose-5-phosphate + Aminofructose 6-phosphate <=> Sedoheptulose7-phosphate + Iminoerythrose 4-phosphate  (cytosol)
   Genes: MYb71_1_2252 or MYb71_2_1832
   MetaNetX MNXR110376

7. sedoheptulose-7-phosphate:D-glyceraldehyde-3-phosphate glyceronetransferase, EC 2.2.1.2
   Glyceraldehyde3-phosphate + Sedoheptulose7-phosphate <=> D-fructose-6-phosphate + D-Erythrose4-phosphate  (cytosol)
   Genes: MYb71_1_2326
   KEGG R08575; MetaNetX MNXR112107

8. beta-D-Fructose 6-phosphate:D-glyceraldehyde-3-phosphate glycolaldehyde transferase, EC 2.2.1.1
   Glyceraldehyde3-phosphate + 6-O-phosphonato-beta-D-fructofuranose <=> D-Xylulose5-phosphate + D-Erythrose4-phosphate  (cytosol)
   Genes: MYb71_1_2252 or MYb71_2_1832

9. D-xylulose-5-phosphate:thiamin diphosphate glycolaldehydetransferase, EC 2.2.1.1
   TPP + D-Xylulose5-phosphate <=> Glyceraldehyde3-phosphate + 2-(1,2-Dihydroxyethyl)-TPP  (cytosol)
   Genes: MYb71_1_2252 or MYb71_2_1832
   KEGG R06861; MetaNetX MNXR110598

10. Sedoheptulose-7-phosphate:D-glyceraldehyde-3-phosphate glycolaldehyde transferase, EC 2.2.1.1
   Glyceraldehyde3-phosphate + Sedoheptulose7-phosphate <=> D-Xylulose5-phosphate + alpha-D-Ribose 5-phosphate  (cytosol)
   Genes: MYb71_1_2252 or MYb71_2_1832

11. D-ribose-5-phosphate aldose-ketose-isomerase, EC 5.3.1.6
   alpha-D-Ribose 5-phosphate <=> D-Ribulose5-phosphate  (cytosol)
   Genes: MYb71_1_1426

12. sedoheptulose-7-phosphate:D-glyceraldehyde-3-phosphate glycolaldehydetransferase, EC 2.2.1.1
   Aminofructose 6-phosphate + alpha-D-Ribose 5-phosphate <=> Sedoheptulose7-phosphate + Iminoerythrose 4-phosphate  (cytosol)
   Genes: MYb71_1_2252 or MYb71_2_1832

13. D-Sedoheptulose-7-phosphate:thiamin diphosphate glycolaldehydetransferase, EC 2.2.1.1
   TPP + Sedoheptulose7-phosphate <=> ribose-5-phosphate + 2-(1,2-Dihydroxyethyl)-TPP  (cytosol)
   Genes: MYb71_1_2252 or MYb71_2_1832
   MetaNetX MNXR110600

14. D-Sedoheptulose-7-phosphate:thiamin diphosphate glycolaldehydetransferase, EC 2.2.1.1
   TPP + Sedoheptulose7-phosphate <=> 2-(1,2-Dihydroxyethyl)-TPP + alpha-D-Ribose 5-phosphate  (cytosol)
   Genes: MYb71_1_2252 or MYb71_2_1832

Genes: MYb71_1_1426, MYb71_1_2252, MYb71_2_1832, MYb71_1_1065, MYb71_1_2326

Subsystem: pentose phosphate pathway (non-oxidative branch)